AGORA2 Staphylococcus aureus A8796: Glycolysis/gluconeogenesis
Organism: Staphylococcus aureus A8796
33 reactions and 33 genes.

- H2O + Salicin 6-phosphate => 2-(Hydroxymethyl)phenol + D-Glucose 6-phosphate in the cytosol. 6-phospho-beta-glucosidase (EC 3.2.1.86), encoded by SLAG_RS09040. MetaNetX MNXR68225.
- D-Glucose 6-phosphate <=> beta-D-glucose 6-phosphate in the cytosol. alpha-D-Glucose 6-phosphate ketol-isomerase (EC 5.3.1.9), encoded by SLAG_RS11540. MetaNetX MNXR69084.
- beta-D-glucose 6-phosphate <=> D-Fructose 6-phosphate in the cytosol. beta-D-Glucose 6-phosphate ketol-isomerase (EC 5.3.1.9), encoded by SLAG_RS11540. MetaNetX MNXR82946.
- ATP + D-Fructose 6-phosphate => ADP + D-Fructose 1,6-bisphosphate + H+ in the cytosol. Phosphofructokinase (EC 2.7.1.11), encoded by 553577.3.1138_22.peg. MetaNetX MNXR102507.
- D-Fructose 1,6-bisphosphate <=> Dihydroxyacetone phosphate + Glyceraldehyde 3-phosphate in the cytosol. Fructose-Bisphosphate Aldolase (EC 4.1.2.13), encoded by 553577.3.2112_5.peg or 553577.3.438_4.peg. Rhea 14732; KEGG R01068; MetaNetX MNXR99459.
- Dihydroxyacetone phosphate <=> Glyceraldehyde 3-phosphate in the cytosol. Triose-Phosphate Isomerase (EC 5.3.1.1), encoded by 553577.3.1299_45.peg. KEGG R01015; MetaNetX MNXR104918.
- Glyceraldehyde 3-phosphate + NAD+ + phosphate <=> 3-Phospho-D-glyceroyl phosphate + H+ + NADH in the cytosol. Glyceraldehyde-3-Phosphate Dehydrogenase (EC 1.2.1.12, 1.2.1.59), no gene assigned. Rhea 10303; KEGG R01061; MetaNetX MNXR100040.
- 3-Phospho-D-glyceroyl phosphate + H2O => 3-Phospho-D-glycerate + H+ + phosphate in the cytosol. Acylphosphatase (EC 3.6.1.7), encoded by SLAG_RS07515. KEGG R01515; MetaNetX MNXR95410.
- 3-Phospho-D-glycerate + ATP <=> 3-Phospho-D-glyceroyl phosphate + ADP in the cytosol. Phosphoglycerate Kinase (EC 2.7.2.3), encoded by 553577.3.1298_30.peg. Rhea 14804; KEGG R01512; MetaNetX MNXR102538.
- Glyceraldehyde 3-phosphate + NADP+ + phosphate <=> 3-Phospho-D-glyceroyl phosphate + H+ + NADPH in the cytosol. D-Glyceraldehyde-3-phosphate:NADP+ oxidoreductase(phosphorylating) (EC 1.2.1.13, 1.2.1.59), encoded by 553577.3.1149_15.peg or 553577.3.2392_12.peg. MetaNetX MNXR50925.
- D-Glycerate 2-phosphate <=> 3-Phospho-D-glycerate in the cytosol. Phosphoglycerate Mutase (EC 5.4.2.1, 5.4.2.11, 5.4.2.12), encoded by 553577.3.1300_34.peg or 553577.3.246_33.peg. Rhea 15904; KEGG R01518; MetaNetX MNXR102547.
- D-Fructose 1,6-bisphosphate + H2O => D-Fructose 6-phosphate + phosphate in the cytosol. Fructose-Bisphosphatase (EC 3.1.3.11), encoded by 553577.3.344_9.peg. MetaNetX MNXR99465.
- D-Glucose 6-phosphate <=> D-Fructose 6-phosphate in the cytosol. Glucose-6-Phosphate Isomerase (EC 5.3.1.9), encoded by 553577.3.1429_27.peg. MetaNetX MNXR102535.
- D-Glucose 1-phosphate <=> D-Glucose 6-phosphate in the cytosol. Phosphoglucomutase (EC 5.4.2.2, 5.4.2.5, 5.4.2.8), no gene assigned. KEGG R08639; MetaNetX MNXR102548.
- H2O + Salicin 6-phosphate => 2-(Hydroxymethyl)phenol + beta-D-glucose 6-phosphate in the cytosol. Salicin 6 phosphate glucohydrolase (EC 3.2.1.86), encoded by SLAG_RS09040. MetaNetX MNXR54928.
- Arbutin 6-phosphate + H2O => D-Glucose 6-phosphate + Hydroquinone in the cytosol. Arbutin 6-phosphate glucohydrolase (EC 3.2.1.86), encoded by SLAG_RS09040. MetaNetX MNXR80352.
- Arbutin 6-phosphate + H2O => beta-D-glucose 6-phosphate + Hydroquinone in the cytosol. Arbutin 6-phosphate glucohydrolase (EC 3.2.1.86), encoded by SLAG_RS09040. MetaNetX MNXR79708.
- Ethanol + NAD+ <=> Acetaldehyde + H+ + NADH in the cytosol. alcohol dehydrogenase (ethanol) (EC 1.1.1.1, 1.1.1.71), encoded by SLAG_RS15350 or SLAG_RS08430. Rhea 25293; KEGG R00754; MetaNetX MNXR95725.
- Acetaldehyde + H2O + NAD+ => Acetate + 2 H+ + NADH in the cytosol. Aldehyde Dehydrogenase (Acetaldehyde, NAD) (EC 1.2.1.3, 1.2.1.5), encoded by SLAG_RS16305 or SLAG_RS14905. Rhea 25297; KEGG R00710; MetaNetX MNXR95749.
- Acetate + ATP + CoA => Acetyl-CoA + AMP + Diphosphate in the cytosol. Acetyl Coenzyme A Synthetase (EC 6.2.1.1), encoded by SLAG_RS09870. Rhea 23179; KEGG R00235; MetaNetX MNXR95413.
- S-Acetyldihydrolipoamide + CoA <=> Acetyl-CoA + dihydrolipoamide in the cytosol. pyruvate dehydrogenase (dihydrolipoamide) reversible (EC 2.3.1.12), encoded by SLAG_RS16420. MetaNetX MNXR55828.
- dihydrolipoamide + NAD+ => H+ + lipoamide + NADH in the cytosol. pyruvate dehydrogenase (dihydrolipoamide dehydrogenase) (EC 1.8.1.4), encoded by SLAG_RS13585 or SLAG_RS16425 or SLAG_RS15290. MetaNetX MNXR55548.
- Acetaldehyde + Thiamine diphosphate <=> Hydroxy ethyl Thiamin diphosphate in the cytosol. Thiamin diphosphate carboxylase, encoded by SLAG_RS08625. MetaNetX MNXR73687.
- D-Glyceraldehyde + H2O + NAD+ => D-glycerate + 2 H+ + NADH in the cytosol. aldehyde dehydrogenase D glyceraldehyde NAD, encoded by SLAG_RS16305 or SLAG_RS14905.
- 6-Phospho-beta-D-glucosyl-(1,4)-D-glucose + H2O => D-Glucose 6-phosphate + D-glucose in the cytosol. 6-phospho-beta-glucosidase (EC 3.2.1.86), encoded by SLAG_RS09040. MetaNetX MNXR93692.
- beta D-glucose <=> D-glucose in the cytosol. aldose 1-epimerase (glucose), reversible (EC 5.1.3.3), encoded by SLAG_RS05005. MetaNetX MNXR93728.
- ATP + D-glucose => ADP + D-Glucose 6-phosphate + H+ in the cytosol. Hexokinase (D-Glucose:ATP) (EC 2.7.1.1, 2.7.1.2), encoded by SLAG_RS13440. Rhea 17828; KEGG R00299; MetaNetX MNXR100612.
- D-Glycerate 2-phosphate <=> H2O + Phosphoenolpyruvate in the cytosol. Enolase (EC 4.2.1.11), encoded by 553577.3.1301_3.peg. Rhea 10167; KEGG R00658; MetaNetX MNXR97932.
- ADP + H+ + Phosphoenolpyruvate => ATP + Pyruvate in the cytosol. Pyruvate Kinase (EC 2.7.1.40), encoded by 553577.3.1139_36.peg. Rhea 18160; KEGG R00200; MetaNetX MNXR103371.
- L-lactate + NAD+ <=> H+ + NADH + Pyruvate in the cytosol. L-Lactate Dehydrogenase (EC 1.1.1.27), encoded by SLAG_RS08905 or SLAG_RS06420. Rhea 23447; KEGG R00703; MetaNetX MNXR101040.
- ATP + D-Fructose 1-phosphate => ADP + D-Fructose 1,6-bisphosphate + H+ in the cytosol. fructose-1-phosphate kinase (EC 2.7.1.56), encoded by SLAG_RS10475 and SLAG_RS04270. MetaNetX MNXR2301.
- ATP + beta D-glucose => ADP + beta-D-glucose 6-phosphate + H+ in the cytosol. ATPD-glucose 6-phosphotransferase (EC 2.7.1.1), encoded by SLAG_RS13440. MetaNetX MNXR5673.
- ATP + D-Tagatose 6-phosphate => ADP + H+ + D-Tagatose 1,6-biphosphate in the cytosol. Phosphofructokinase (EC 2.7.1.11), encoded by (SLAG_RS10475 and SLAG_RS04270) or SLAG_RS10065. MetaNetX MNXR4173.